One subsystem of SRR9275469.asm1 (Gibbons-Lab/2021_microbiome_course_data), a genome-scale metabolic model of an organism or community that the file does not name: 8 reactions and 7 genes.
The model file names no subsystems; reactions are grouped by the subsystem or pathway that their identifiers have in BiGG, VMH, KEGG or MetaCyc, so a group may be only a fragment of its pathway.

1. 2 Methylprop 2 enoyl CoA  2 Methylbut 2 enoyl CoA, EC 4.2.1.17
   Trans-2-Methylbut-2-enoyl-CoA + H2O => (S)-3-Hydroxy-2-methylbutyryl-CoA  (cytosol)

2. 3 hydroxyacyl CoA dehydrogenase  2 Methylacetoacetyl CoA, EC 1.1.1.178, 1.1.1.35
   (S)-3-Hydroxy-2-methylbutyryl-CoA + NAD+ <=> 2-Methyl-3-acetoacetyl-CoA + H+ + NADH  (cytosol)
   Genes: k141_78_34

3. 2-Methylacetyl-CoA thiolase, EC 2.3.1.16, 2.3.1.9
   2-Methyl-3-acetoacetyl-CoA + CoA => Acetyl-CoA + Propanoyl-CoA  (cytosol)

4. Methylcrotonoyl-CoA carboxylase, EC 6.4.1.4
   3-Methylbut-2-enoyl-CoA + ATP + Bicarbonate => 3-Methylglutaconyl-CoA + ADP + H+ + Phosphate  (cytosol)
   Genes: k141_117_48 or k141_130_35

5. Methylglutaconyl-CoA hydratase, EC 4.2.1.18
   3-Methylglutaconyl-CoA + H2O <=> Hydroxymethylglutaryl CoA  (cytosol)

6. 2-oxoisovalerate dehydrogenase (acylating; 4-methyl-2-oxopentaoate), EC 1.2.1.25
   4-Methyl-2-oxopentanoate + CoA + NAD+ <=> CO2 + Isovaleryl-CoA + NADH  (cytosol)
   Genes: k141_130_13 or k141_146_18 or k141_70_32 or (k141_33_63 and k141_70_32)

7. 2-oxoisovalerate dehydrogenase (acylating; 3-methyl-2-oxobutanoate), EC 1.2.1.25
   3-Methyl-2-oxobutanoate + CoA + NAD+ => CO2 + Isobutyryl-CoA + NADH  (cytosol)
   Genes: k141_130_13 or k141_146_18 or k141_70_32 or (k141_33_63 and k141_70_32)

8. 2-oxoisovalerate dehydrogenase (acylating; 3-methyl-2-oxopentanoate), EC 1.2.1.25
   (S)-3-Methyl-2-oxopentanoate + CoA + NAD+ => 2-Methylbutanoyl-CoA + CO2 + NADH  (cytosol)
   Genes: k141_130_13 or k141_146_18 or k141_70_32 or (k141_33_63 and k141_70_32)

Subsystem: Valine, leucine and isoleucine degradation